A KEGG organism pathway
Organism: Mycolicibacterium smegmatis INHR1 (Prokaryotes > Bacteria > Actinomycetota > Mycolicibacterium)
Genes are placed on KEGG's reference pathway by orthology. The organism may not use every step.

Genes:
LI99_22885: ribonuclease [K08300; EC 3.1.26.12]
LI99_26765: enolase [K01689; EC 4.2.1.11]
LI99_13220: polynucleotide phosphorylase [K00962; EC 2.7.7.8]
LI99_24940: cold-shock protein [K05592; EC 5.6.2.7]
LI99_26670: ATP-dependent DNA helicase RecQ [K03654; EC 5.6.2.4]
LI99_29355: ATP-dependent DNA helicase RecQ [K03654; EC 5.6.2.4]
LI99_24500: transcription termination factor Rho [K03628]
LI99_13365: ribonuclease J [K12574; EC 3.1.-.-]
dnaK (LI99_03520): molecular chaperone DnaK [K04043]
groEL (LI99_04375): molecular chaperone GroEL [K04077; EC 5.6.1.7]
groEL (LI99_07905): molecular chaperone GroEL [K04077; EC 5.6.1.7]
LI99_09870: molecular chaperone GroEL [K04077; EC 5.6.1.7]
LI99_11890: polyphosphate kinase [K00937; EC 2.7.4.1]
LI99_04430: polyphosphate kinase [K22468; EC 2.7.4.34]
LI99_34200: poly(A) polymerase PcnA [K00974; EC 2.7.7.72, 3.1.3.-, 3.1.4.-]

The pathway described above: RNA degradation - Mycolicibacterium smegmatis INHR1
KEGG pathway msn03018
Class: Genetic Information Processing > Folding, sorting and degradation
